A KEGG organism pathway
Organism: Dermabacter jinjuensis (Prokaryotes > Bacteria > Actinomycetota > Dermabacter)
Derived from the reference map by orthology, which does not show that the pathway is active here.

Reaction sequence 1:
Step 1: Pyruvate => (S)-2-Acetolactate. (S)-2-Acetolactate + CO2 <=> 2 Pyruvate (R00226, EC 2.2.1.6). Catalysed by acetolactate synthase I/II/III large subunit: COP05_04440; acetolactate synthase I/III small subunit: COP05_04445.
Step 2: (S)-2-Acetolactate <=> 3-Hydroxy-3-methyl-2-oxobutanoic acid (R05071, EC 1.1.1.86). Catalysed by ketol-acid reductoisomerase: COP05_04450.
Step 3: 3-Hydroxy-3-methyl-2-oxobutanoic acid => (R)-2,3-Dihydroxy-3-methylbutanoate. (R)-2,3-Dihydroxy-3-methylbutanoate + NADP+ <=> 3-Hydroxy-3-methyl-2-oxobutanoic acid + NADPH + H+ (R04440, EC 1.1.1.86). Catalysed by ketol-acid reductoisomerase: COP05_04450.
- Alternative to steps 2-3: (S)-2-Acetolactate => (R)-2,3-Dihydroxy-3-methylbutanoate. (R)-2,3-Dihydroxy-3-methylbutanoate + NADP+ <=> (S)-2-Acetolactate + NADPH + H+ (R04439, EC 1.1.1.86). Catalysed by ketol-acid reductoisomerase: COP05_04450.
Step 4: (R)-2,3-Dihydroxy-3-methylbutanoate => 3-Methyl-2-oxobutanoic acid. (R)-2,3-Dihydroxy-3-methylbutanoate <=> 3-Methyl-2-oxobutanoic acid + H2O (R04441, EC 4.2.1.9). Catalysed by dihydroxy-acid dehydratase: COP05_04435.
Step 5: 3-Methyl-2-oxobutanoic acid <=> L-Valine. L-Valine + 2-Oxoglutarate <=> 3-Methyl-2-oxobutanoic acid + L-Glutamate (R01214, EC 2.6.1.42). Catalysed by branched-chain amino acid aminotransferase: COP05_04460.
Step 6: New starting compound: 2-Oxobutanoate => (S)-2-Aceto-2-hydroxybutanoate. Pyruvate + 2-Oxobutanoate <=> (S)-2-Aceto-2-hydroxybutanoate + CO2 (R08648, EC 2.2.1.6). Catalysed by acetolactate synthase I/II/III large subunit: COP05_04440; acetolactate synthase I/III small subunit: COP05_04445.
Step 7: (S)-2-Aceto-2-hydroxybutanoate <=> (R)-3-Hydroxy-3-methyl-2-oxopentanoate (R05069, EC 1.1.1.86). Catalysed by ketol-acid reductoisomerase: COP05_04450.
Step 8: (R)-3-Hydroxy-3-methyl-2-oxopentanoate => (R)-2,3-Dihydroxy-3-methylpentanoate. (R)-2,3-Dihydroxy-3-methylpentanoate + NADP+ <=> (R)-3-Hydroxy-3-methyl-2-oxopentanoate + NADPH + H+ (R05068, EC 1.1.1.86). Catalysed by ketol-acid reductoisomerase: COP05_04450.
Step 9: (R)-2,3-Dihydroxy-3-methylpentanoate => (S)-3-Methyl-2-oxopentanoic acid. (R)-2,3-Dihydroxy-3-methylpentanoate <=> (S)-3-Methyl-2-oxopentanoic acid + H2O (R05070, EC 4.2.1.9). Catalysed by dihydroxy-acid dehydratase: COP05_04435.
Step 10: (S)-3-Methyl-2-oxopentanoic acid <=> L-Isoleucine. L-Isoleucine + 2-Oxoglutarate <=> (S)-3-Methyl-2-oxopentanoic acid + L-Glutamate (R02199, EC 2.6.1.42). Catalysed by branched-chain amino acid aminotransferase: COP05_04460.

Reaction sequence 2:
Step 1: Oxaloacetate + Acetyl-CoA => Citrate. Citrate + CoA <=> Acetyl-CoA + H2O + Oxaloacetate (R00351, EC 2.3.3.1). Catalysed by citrate synthase: COP05_07365.
Step 2: Citrate => Isocitrate. Citrate <=> cis-Aconitate + H2O (R01325, EC 4.2.1.3). Catalysed by aconitate hydratase A / 2-methylisocitrate dehydratase: acnA (COP05_05020). Then: Isocitrate <=> cis-Aconitate + H2O (R01900, EC 4.2.1.3). Catalysed by aconitate hydratase A / 2-methylisocitrate dehydratase: acnA. Alternatively: Citrate <=> Isocitrate (R01324, EC 4.2.1.3). Catalysed by aconitate hydratase A / 2-methylisocitrate dehydratase: acnA.
Step 3: Isocitrate => 2-Oxoglutarate. Isocitrate + NADP+ <=> Oxalosuccinate + NADPH + H+ (R01899, EC 1.1.1.42). Catalysed by isocitrate dehydrogenase: COP05_07435. Then: Oxalosuccinate <=> 2-Oxoglutarate + CO2 (R00268, EC 1.1.1.42). Catalysed by isocitrate dehydrogenase: COP05_07435. Alternatively: Isocitrate + NADP+ <=> 2-Oxoglutarate + CO2 + NADPH + H+ (R00267, EC 1.1.1.42). Catalysed by isocitrate dehydrogenase: COP05_07435.

Reaction sequence 3:
Step 1: 3-Methyl-2-oxobutanoic acid + Acetyl-CoA => alpha-Isopropylmalate. alpha-Isopropylmalate + CoA <=> Acetyl-CoA + 3-Methyl-2-oxobutanoic acid + H2O (R01213, EC 2.3.3.13). Catalysed by 2-isopropylmalate synthase: COP05_04465, leuA (COP05_05915).
Step 2: alpha-Isopropylmalate => (2R,3S)-3-Isopropylmalate. alpha-Isopropylmalate <=> 2-Isopropylmaleate + H2O (R03968, EC 4.2.1.33). Catalysed by 3-isopropylmalate/(R)-2-methylmalate dehydratase small subunit: leuD (COP05_04570). Then: (2R,3S)-3-Isopropylmalate <=> 2-Isopropylmaleate + H2O (R04001, EC 4.2.1.33). Catalysed by 3-isopropylmalate/(R)-2-methylmalate dehydratase small subunit: leuD.
Step 3: (2R,3S)-3-Isopropylmalate => 4-Methyl-2-oxopentanoate. (2R,3S)-3-Isopropylmalate + NAD+ <=> (2S)-2-Isopropyl-3-oxosuccinate + NADH + H+ (R04426, EC 1.1.1.85). Catalysed by 3-isopropylmalate dehydrogenase: COP05_04455. Then: 4-Methyl-2-oxopentanoate + CO2 <=> (2S)-2-Isopropyl-3-oxosuccinate (R01652). Non-enzymatic.

Further reactions:
- N-Acetylornithine => L-Ornithine. N-Acetylornithine + H2O <=> Acetate + L-Ornithine (R00669, EC 3.5.1.16). Catalysed by acetylornithine deacetylase: COP05_10485.
- (R)-2-Methylmalate => 2-Methylmaleate. (R)-2-Methylmalate <=> 2-Methylmaleate + H2O (R03896, EC 4.2.1.35). Catalysed by 3-isopropylmalate/(R)-2-methylmalate dehydratase small subunit: leuD.
- 2-Methylmaleate => D-erythro-3-Methylmalate. 2-Methylmaleate + H2O <=> D-erythro-3-Methylmalate (R03898, EC 4.2.1.35). Catalysed by 3-isopropylmalate/(R)-2-methylmalate dehydratase small subunit: leuD.
- D-erythro-3-Methylmalate => 2-Oxobutanoate. 2-Oxobutanoate + CO2 + NADH + H+ <=> D-erythro-3-Methylmalate + NAD+ (R00994, EC 1.1.1.85). Catalysed by 3-isopropylmalate dehydrogenase: COP05_04455.
- L-Aspartate => 4-Phospho-L-aspartate. ATP + L-Aspartate <=> ADP + 4-Phospho-L-aspartate (R00480, EC 2.7.2.4). Catalysed by aspartate kinase: COP05_09525.
- 4-Phospho-L-aspartate => L-Aspartate 4-semialdehyde. L-Aspartate 4-semialdehyde + Orthophosphate + NADP+ <=> 4-Phospho-L-aspartate + NADPH + H+ (R02291, EC 1.2.1.11). Catalysed by aspartate-semialdehyde dehydrogenase: COP05_09520.
- 2-Oxoglutarate <=> L-Glutamate. L-Alanine + 2-Oxoglutarate <=> Pyruvate + L-Glutamate (R00258, EC 2.6.1.2). Catalysed by alanine-synthesizing transaminase: COP05_09310.
- Links 2-Oxoglutarate + L-Phenylalanine and L-Glutamate + Phenylpyruvate. L-Phenylalanine + 2-Oxoglutarate <=> Phenylpyruvate + L-Glutamate (R00694, EC 2.6.1.1). Catalysed by aspartate aminotransferase: COP05_08330.
- Links 2-Oxoglutarate + L-Tyrosine and L-Glutamate + 3-(4-Hydroxyphenyl)pyruvate. L-Tyrosine + 2-Oxoglutarate <=> 3-(4-Hydroxyphenyl)pyruvate + L-Glutamate (R00734, EC 2.6.1.1). Catalysed by aspartate aminotransferase: COP05_08330.
- Pyruvate => Acetyl-CoA. Pyruvate + CoA + NAD+ <=> Acetyl-CoA + CO2 + NADH + H+ (R00209, EC 1.2.1.104). Catalysed by pyruvate dehydrogenase E1 component: aceE (COP05_05800); pyruvate dehydrogenase E2 component (dihydrolipoyllysine-residue acetyltransferase): sucB (COP05_05690).
- 3-Methyl-2-oxobutanoic acid => 2-Methylpropanoyl-CoA. 3-Methyl-2-oxobutanoic acid + CoA + NAD+ <=> 2-Methylpropanoyl-CoA + CO2 + NADH + H+ (R01210, EC 1.2.1.25). Catalysed by 2-oxoisovalerate dehydrogenase E1 component subunit alpha: COP05_01855; 2-oxoisovalerate dehydrogenase E1 component subunit beta: COP05_01860; 2-oxoisovalerate dehydrogenase E2 component (dihydrolipoyl transacylase): COP05_01865.
- 2-Oxobutanoate <=> (S)-2-Aminobutanoate. (S)-2-Aminobutanoate + 2-Oxoglutarate <=> 2-Oxobutanoate + L-Glutamate (R10991, EC 2.6.1.42). Catalysed by branched-chain amino acid aminotransferase: COP05_04460.
- (S)-3-Methyl-2-oxopentanoic acid => (S)-2-Methylbutanoyl-CoA. (S)-3-Methyl-2-oxopentanoic acid + CoA + NAD+ <=> (S)-2-Methylbutanoyl-CoA + CO2 + NADH + H+ (R03171, EC 1.2.1.25). Catalysed by 2-oxoisovalerate dehydrogenase E1 component subunit alpha: COP05_01855; 2-oxoisovalerate dehydrogenase E1 component subunit beta: COP05_01860; 2-oxoisovalerate dehydrogenase E2 component (dihydrolipoyl transacylase): COP05_01865.
- Oxaloacetate <=> L-Aspartate. L-Aspartate + 2-Oxoglutarate <=> Oxaloacetate + L-Glutamate (R00355, EC 2.6.1.1). Catalysed by aspartate aminotransferase: COP05_08330.
- alpha-Isopropylmalate => (2R,3S)-3-Isopropylmalate. (2R,3S)-3-Isopropylmalate <=> alpha-Isopropylmalate (R10170, EC 4.2.1.33). Catalysed by 3-isopropylmalate/(R)-2-methylmalate dehydratase small subunit: leuD.
- (2R,3S)-3-Isopropylmalate => 4-Methyl-2-oxopentanoate. (2R,3S)-3-Isopropylmalate + NAD+ <=> 4-Methyl-2-oxopentanoate + CO2 + NADH + H+ (R10052, EC 1.1.1.85). Catalysed by 3-isopropylmalate dehydrogenase: COP05_04455.
- 4-Methyl-2-oxopentanoate <=> L-Leucine. L-Leucine + 2-Oxoglutarate <=> 4-Methyl-2-oxopentanoate + L-Glutamate (R01090, EC 2.6.1.42). Catalysed by branched-chain amino acid aminotransferase: COP05_04460.
- 4-Methyl-2-oxopentanoate => 3-Methylbutanoyl-CoA. 4-Methyl-2-oxopentanoate + CoA + NAD+ <=> 3-Methylbutanoyl-CoA + CO2 + NADH + H+ (R01651, EC 1.2.1.25). Catalysed by 2-oxoisovalerate dehydrogenase E1 component subunit alpha: COP05_01855; 2-oxoisovalerate dehydrogenase E1 component subunit beta: COP05_01860; 2-oxoisovalerate dehydrogenase E2 component (dihydrolipoyl transacylase): COP05_01865.
- Links 2-Oxo-5-methylthiopentanoic acid and Homomethionine. 2-Oxo-5-methylthiopentanoic acid + L-Amino acid <=> Homomethionine + 2-Oxo acid (R08622, EC 2.6.1.-). Catalysed by branched-chain amino acid aminotransferase: COP05_04460.
- Links 2-Oxo-6-methylthiohexanoic acid and Dihomomethionine. 2-Oxo-6-methylthiohexanoic acid + L-Amino acid <=> Dihomomethionine + 2-Oxo acid (R08626, EC 2.6.1.-). Catalysed by branched-chain amino acid aminotransferase: COP05_04460.

This pathway is 2-Oxocarboxylic acid metabolism - Dermabacter jinjuensis.
KEGG pathway djj01210
Class: Pathway map

2-Oxocarboxylic acids, also called 2-oxo acids and alpha-keto acids, are the most elementary set of metabolites that includes pyruvate (2-oxopropanoate), 2-oxobutanoate, oxaloacetate (2-oxosuccinate) and 2-oxoglutarate. This diagram illustrates the architecture of chain extension and modification reaction modules for 2-oxocarboxylic acids. The chain extension module RM001 is a tricarboxylic pathway where acetyl-CoA derived carbon is used to extend the chain length by one. The chain modification modules RM002 (including RM032) and RM033, together with a reductive amination step (RC00006 or RC00036), generate basic and branched-chain amino acids, respectively. The modification module RM030 is used in the biosynthesis of glucosinolates, a class of plant secondary metabolites, for conversion to oxime followed by addition of thio-glucose moiety. Furthermore, the chain extension from 2-oxoadipate to 2-oxosuberate is followed by coenzyme B biosynthesis in methonogenic archaea.

Modules complete in this genome:
- Valine/isoleucine biosynthesis, pyruvate => valine / 2-oxobutanoate => isoleucine (M00019)
- Citrate cycle, first carbon oxidation, oxaloacetate => 2-oxoglutarate (M00010)
